SRR9220471.asm1 (Gibbons-Lab/2021_microbiome_course_data): Glycerophospholipid metabolism
Organism: an organism or community that the file does not name
88 reactions and 8 genes.
The model file names no subsystems; reactions are grouped by the subsystem or pathway that their identifiers have in BiGG, VMH, KEGG or MetaCyc, so a group may be only a fragment of its pathway.

reaction | equation | compartment | EC | gene rule | PMID
2-acyl-glycerophospho-ethanolamine acyltransferase (n-C12:0) | 2-Acyl-sn-glycero-3-phosphoethanolamine (n-C12:0) + ATP + Dodecanoate (n-C12:0) => AMP + Phosphatidylethanolamine (didodecanoyl, n-C12:0) + Diphosphate | cytosol | - | k141_23_75 | -
2-acyl-glycerophospho-ethanolamine acyltransferase (n-C14:0) | 2-Acyl-sn-glycero-3-phosphoethanolamine (n-C14:0) + ATP + Tetradecanoate (n-C14:0) => AMP + Phosphatidylethanolamine (ditetradecanoyl, n-C14:0) + Diphosphate | cytosol | - | k141_23_75 | -
2-acyl-glycerophospho-ethanolamine acyltransferase (n-C16:0) | 2-Acyl-sn-glycero-3-phosphoethanolamine (n-C16:0) + ATP + Hexadecanoate (n-C16:0) => AMP + Phosphatidylethanolamine (dihexadecanoyl, n-C16:0) + Diphosphate | cytosol | 2.3.1.40 | k141_23_75 | -
2-acyl-glycerophospho-ethanolamine acyltransferase (n-C18:0) | 2-Acyl-sn-glycero-3-phosphoethanolamine (n-C18:0) + ATP + Octadecanoate (n-C18:0) => AMP + Phosphatidylethanolamine (dioctadecanoyl, n-C18:0) + Diphosphate | cytosol | 2.3.1.40 | k141_23_75 | -
2-acyl-glycerophospho-ethanolamine acyltransferase (n-C18:1) | 2-Acyl-sn-glycero-3-phosphoethanolamine (n-C18:1) + ATP + Octadecenoate (n-C18:1) => AMP + Phosphatidylethanolamine (dioctadec-11-enoyl, n-C18:1) + Diphosphate | cytosol | - | k141_23_75 | -
2-acyl-glycerophospho-glycerol acyltransferase (n-C12:0) | 2-Acyl-sn-glycero-3-phosphoglycerol (n-C12:0) + ATP + Dodecanoate (n-C12:0) => AMP + Phosphatidylglycerol (didodecanoyl, n-C12:0) + Diphosphate | cytosol | - | k141_23_75 | -
2-acyl-glycerophospho-glycerol acyltransferase (n-C14:0) | 2-Acyl-sn-glycero-3-phosphoglycerol (n-C14:0) + ATP + Tetradecanoate (n-C14:0) => AMP + Phosphatidylglycerol (ditetradecanoyl, n-C14:0) + Diphosphate | cytosol | - | k141_23_75 | -
2-acyl-glycerophospho-glycerol acyltransferase (n-C16:0) | 2-Acyl-sn-glycero-3-phosphoglycerol (n-C16:0) + ATP + Hexadecanoate (n-C16:0) => AMP + Phosphatidylglycerol (dihexadecanoyl, n-C16:0) + Diphosphate | cytosol | - | k141_23_75 | -
Cardiolipin synthase (n-C16:0) | 2 Phosphatidylglycerol (dihexadecanoyl, n-C16:0) <=> Cardiolipin (tetrahexadecanoyl, n-C16:0) + Glycerol | cytosol | - | - | -
CLS | CDP-1,2-dihexadecanoylglycerol + Phosphatidylglycerol (dihexadecanoyl, n-C16:0) <=> Cardiolipin (tetrahexadecanoyl, n-C16:0) + CMP + H+ | cytosol | - | - | -
2-acyl-glycerophospho-glycerol acyltransferase (n-C18:0) | 2-Acyl-sn-glycero-3-phosphoglycerol (n-C18:0) + ATP + Octadecanoate (n-C18:0) => AMP + Phosphatidylglycerol (dioctadecanoyl, n-C18:0) + Diphosphate | cytosol | - | k141_23_75 | -
2-acyl-glycerophospho-glycerol acyltransferase (n-C18:1) | 2-Acyl-sn-glycero-3-phosphoglycerol (n-C18:1) + ATP + Octadecenoate (n-C18:1) => AMP + Phosphatidylglycerol (dioctadec-11-enoyl, n-C18:1) + Diphosphate | cytosol | - | k141_23_75 | -
Diacylglycerol kinase (n-C14:0) | 1,2-Diacyl-sn-glycerol (ditetradecanoyl, n-C14:0) + ATP => ADP + H+ + 1,2-ditetradecanoyl-sn-glycerol 3-phosphate | cytosol | - | - | -
CDP-diacylglycerol synthetase (n-C14:0) | CTP + H+ + 1,2-ditetradecanoyl-sn-glycerol 3-phosphate => CDP-1,2-ditetradecanoylglycerol + Diphosphate | cytosol | 2.7.7.41 | k141_21_104 | -
Phosphatidylglycerol synthase (n-C14:0) | CDP-1,2-ditetradecanoylglycerol + Glycerol 3-phosphate => CMP + H+ + Phosphatidylglycerophosphate (ditetradecanoyl, n-C14:0) | cytosol | - | k141_15_61 or k141_21_115 | -
Diacylglycerol kinase (n-C14:1) | 1,2-Diacyl-sn-glycerol (ditetradec-7-enoyl, n-C14:1) + ATP => ADP + H+ + 1,2-ditetradec-7-enoyl-sn-glycerol 3-phosphate | cytosol | - | - | -
CDP-diacylglycerol synthetase (n-C14:1) | CTP + H+ + 1,2-ditetradec-7-enoyl-sn-glycerol 3-phosphate => CDP-1,2-ditetradec-7-enoylglycerol + Diphosphate | cytosol | 2.7.7.41 | k141_21_104 | -
Phosphatidylglycerol synthase (n-C14:1) | CDP-1,2-ditetradec-7-enoylglycerol + Glycerol 3-phosphate => CMP + H+ + Phosphatidylglycerophosphate (ditetradec-7-enoyl, n-C14:1) | cytosol | - | k141_15_61 or k141_21_115 | -
Diacylglycerol kinase (n-C16:0) | 1,2-Diacyl-sn-glycerol (dihexadecanoyl, n-C16:0) + ATP => ADP + H+ + 1,2-dihexadecanoyl-sn-glycerol 3-phosphate | cytosol | 2.7.1.107 | - | -
CDP-diacylglycerol synthetase (n-C16:0) | CTP + H+ + 1,2-dihexadecanoyl-sn-glycerol 3-phosphate => CDP-1,2-dihexadecanoylglycerol + Diphosphate | cytosol | 2.7.7.41 | k141_21_104 | -
CDP-Diacylglycerol pyrophostatase (n-C16:0) | CDP-1,2-dihexadecanoylglycerol + H2O => CMP + 2 H+ + 1,2-dihexadecanoyl-sn-glycerol 3-phosphate | cytosol | 3.6.1.26 | - | -
Phosphatidylglycerol synthase (n-C16:0) | CDP-1,2-dihexadecanoylglycerol + Glycerol 3-phosphate => CMP + H+ + Phosphatidylglycerophosphate (dihexadecanoyl, n-C16:0) | cytosol | 2.7.8.5 | k141_15_61 or k141_21_115 | -
Phosphatidylglycerol phosphate phosphatase (n-C16:0) | H2O + Phosphatidylglycerophosphate (dihexadecanoyl, n-C16:0) => Phosphatidylglycerol (dihexadecanoyl, n-C16:0) + Phosphate | cytosol | 3.1.3.27 | k141_17_10 | -
Diacylglycerol kinase (n-C16:1) | 1,2-Diacyl-sn-glycerol (dihexadec-9-enoyl, n-C16:1) + ATP => ADP + H+ + 1,2-dihexadec-9-enoyl-sn-glycerol 3-phosphate | cytosol | - | - | -
CDP-diacylglycerol synthetase (n-C16:1) | CTP + H+ + 1,2-dihexadec-9-enoyl-sn-glycerol 3-phosphate => CDP-1,2-dihexadec-9-enoylglycerol + Diphosphate | cytosol | 2.7.7.41 | k141_21_104 | -
Phosphatidylglycerol synthase (n-C16:1) | CDP-1,2-dihexadec-9-enoylglycerol + Glycerol 3-phosphate => CMP + H+ + Phosphatidylglycerophosphate (dihexadec-9-enoyl, n-C16:1) | cytosol | 2.7.8.5 | k141_15_61 or k141_21_115 | -
Diacylglycerol kinase (n-C18:0) | 1,2-Diacyl-sn-glycerol (dioctadecanoyl, n-C18:0) + ATP => ADP + H+ + 1,2-dioctadecanoyl-sn-glycerol 3-phosphate | cytosol | - | - | -
CDP-diacylglycerol synthetase (n-C18:0) | CTP + H+ + 1,2-dioctadecanoyl-sn-glycerol 3-phosphate => CDP-1,2-dioctadecanoylglycerol + Diphosphate | cytosol | 2.7.7.41 | k141_21_104 | -
Phosphatidylglycerol synthase (n-C18:0) | CDP-1,2-dioctadecanoylglycerol + Glycerol 3-phosphate => CMP + H+ + Phosphatidylglycerophosphate (dioctadecanoyl, n-C18:0) | cytosol | 2.7.8.5 | k141_15_61 or k141_21_115 | -
Diacylglycerol kinase (n-C18:1) | 1,2-Diacyl-sn-glycerol (dioctadec-11-enoyl, n-C18:1) + ATP => ADP + H+ + 1,2-dioctadec-11-enoyl-sn-glycerol 3-phosphate | cytosol | - | - | -
CDP-diacylglycerol synthetase (n-C18:1) | CTP + H+ + 1,2-dioctadec-11-enoyl-sn-glycerol 3-phosphate => CDP-1,2-dioctadec-11-enoylglycerol + Diphosphate | cytosol | 2.7.7.41 | k141_21_104 | -
Phosphatidylglycerol synthase (n-C18:1) | CDP-1,2-dioctadec-11-enoylglycerol + Glycerol 3-phosphate => CMP + H+ + Phosphatidylglycerophosphate (dioctadec-11-enoyl, n-C18:1) | cytosol | 2.7.8.5 | k141_15_61 or k141_21_115 | -
Glycerol 3 phosphate dehydrogenase  NAD | Dihydroxyacetone phosphate + H+ + NADH <=> Glycerol 3-phosphate + NAD+ | cytosol | 1.1.1.8, 1.1.1.94 | k141_19_219 | -
Glycerol-3-phosphate acyltransferase (C12:0) | Dodecanoyl-ACP (n-C12:0ACP) + Glycerol 3-phosphate => 1-dodecanoyl-sn-glycerol 3-phosphate + Acyl carrier protein | cytosol | 2.3.1.15 | - | -
1-tetradecanoyl-sn-glycerol 3-phosphate O-acyltransferase (n-C12:0) | 1-dodecanoyl-sn-glycerol 3-phosphate + Dodecanoyl-ACP (n-C12:0ACP) => Acyl carrier protein + 1,2-didodecanoyl-sn-glycerol 3-phosphate | cytosol | 2.3.1.51 | k141_15_51 | -
CDP-diacylglycerol synthetase (n-C12:0) | CTP + H+ + 1,2-didodecanoyl-sn-glycerol 3-phosphate => CDP-1,2-didodecanoylglycerol + Diphosphate | cytosol | 2.7.7.41 | k141_21_104 | -
Phosphatidylglycerol synthase (n-C12:0) | CDP-1,2-didodecanoylglycerol + Glycerol 3-phosphate => CMP + H+ + Phosphatidylglycerophosphate (didodecanoyl, n-C12:0) | cytosol | 2.7.8.5 | k141_15_61 or k141_21_115 | -
Glycerol-3-phosphate acyltransferase (C14:1) | Glycerol 3-phosphate + Cis-tetradec-7-enoyl-[acyl-carrier protein] (n-C14:1) => 1-tetradec-7-enoyl-sn-glycerol 3-phosphate + Acyl carrier protein | cytosol | 2.3.1.15 | - | -
1-tetradec-7-enoyl-sn-glycerol 3-phosphate O-acyltransferase (n-C14:1) | 1-tetradec-7-enoyl-sn-glycerol 3-phosphate + Cis-tetradec-7-enoyl-[acyl-carrier protein] (n-C14:1) => Acyl carrier protein + 1,2-ditetradec-7-enoyl-sn-glycerol 3-phosphate | cytosol | 2.3.1.51 | k141_15_51 | -
Glycerol-3-phosphate acyltransferase (C16:1) | Glycerol 3-phosphate + Cis-hexadec-9-enoyl-[acyl-carrier protein] (n-C16:1) => 1-hexadec-9-enoyl-sn-glycerol 3-phosphate + Acyl carrier protein | cytosol | 2.3.1.15 | - | -
1-hexadec-7-enoyl-sn-glycerol 3-phosphate O-acyltransferase (n-C16:1) | 1-hexadec-9-enoyl-sn-glycerol 3-phosphate + Cis-hexadec-9-enoyl-[acyl-carrier protein] (n-C16:1) => Acyl carrier protein + 1,2-dihexadec-9-enoyl-sn-glycerol 3-phosphate | cytosol | 2.3.1.51 | k141_15_51 | -
Glycerophosphodiester phosphodiesterase (Glycerophosphocholine) | Sn-Glycero-3-phosphocholine + H2O => Choline + Glycerol 3-phosphate + H+ | cytosol | 3.1.4.2, 3.1.4.46 | k141_19_149 | -
Glycerophosphodiester phosphodiesterase (Glycerophosphoethanolamine) | Sn-Glycero-3-phosphoethanolamine + H2O => Ethanolamine + Glycerol 3-phosphate + H+ | cytosol | 3.1.4.2, 3.1.4.46 | k141_19_149 | -
Glycerophosphodiester phosphodiesterase (Glycerophosphoinositol) | Sn-Glycero-3-phospho-1-inositol + H2O => Glycerol 3-phosphate + H+ + Myo-Inositol | cytosol | 3.1.4.44 | k141_19_149 | -
Lysophospholipase L2 (2-acylglycerophosphoglycerol, n-C14:1) | 2-Acyl-sn-glycero-3-phosphoglycerol (n-C14:1) + H2O => Glycerophosphoglycerol + H+ + Tetradecenoate (n-C14:1) | cytosol | - | - | -
Glycerophosphodiester phosphodiesterase (Glycerophosphoglycerol) | Glycerophosphoglycerol + H2O => Glycerol 3-phosphate + Glycerol + H+ | cytosol | 3.1.4.46 | k141_19_149 | -
2-acyl-glycerophospho-ethanolamine acyltransferase (n-C14:1) | 2-Acyl-sn-glycero-3-phosphoethanolamine (n-C14:1) + ATP + Tetradecenoate (n-C14:1) => AMP + Phosphatidylethanolamine (ditetradec-7-enoyl, n-C14:1) + Diphosphate | cytosol | - | k141_23_75 | -
2-acyl-glycerophospho-glycerol acyltransferase (n-C14:1) | 2-Acyl-sn-glycero-3-phosphoglycerol (n-C14:1) + ATP + Tetradecenoate (n-C14:1) => AMP + Phosphatidylglycerol (ditetradec-7-enoyl, n-C14:1) + Diphosphate | cytosol | - | k141_23_75 | -
Lysophospholipase L2 (2-acylglycerophosphoglycerol, n-C16:1) | 2-Acyl-sn-glycero-3-phosphoglycerol (n-C16:1) + H2O => Glycerophosphoglycerol + H+ + Hexadecenoate (n-C16:1) | cytosol | - | - | -
2-acyl-glycerophospho-ethanolamine acyltransferase (n-C16:1) | 2-Acyl-sn-glycero-3-phosphoethanolamine (n-C16:1) + ATP + Hexadecenoate (n-C16:1) => AMP + Phosphatidylethanolamine (dihexadec-9enoyl, n-C16:1) + Diphosphate | cytosol | - | k141_23_75 | -
2-acyl-glycerophospho-glycerol acyltransferase (n-C16:1) | 2-Acyl-sn-glycero-3-phosphoglycerol (n-C16:1) + ATP + Hexadecenoate (n-C16:1) => AMP + Phosphatidylglycerol (dihexadec-9-enoyl, n-C16:1) + Diphosphate | cytosol | - | k141_23_75 | -
Phosphatidate phosphatase (periplasmic, n-C14:1) | H2O + 1,2-ditetradec-7-enoyl-sn-glycerol 3-phosphate => 1,2-Diacyl-sn-glycerol (ditetradec-7-enoyl, n-C14:1) + Phosphate | periplasm | - | - | -
Phosphatidate phosphatase (periplasmic, n-C16:0) | H2O + 1,2-dihexadecanoyl-sn-glycerol 3-phosphate => 1,2-Diacyl-sn-glycerol (dihexadecanoyl, n-C16:0) + Phosphate | periplasm | 3.1.3.4 | - | -
Phosphatidate phosphatase (periplasmic, n-C16:1) | H2O + 1,2-dihexadec-9-enoyl-sn-glycerol 3-phosphate => 1,2-Diacyl-sn-glycerol (dihexadec-9-enoyl, n-C16:1) + Phosphate | periplasm | - | - | -
Phosphatidylglycerol phosphate phosphatase (periplasm, n-C14:0) | H2O + Phosphatidylglycerophosphate (didodecanoyl, n-C12:0) => Phosphatidylglycerol (didodecanoyl, n-C12:0) + Phosphate | periplasm | 3.1.3.27 | - | -
Phospholipase A1 (phosphatidylglycerol, n-C12:0) (periplasm) | H2O + Phosphatidylglycerol (didodecanoyl, n-C12:0) => 2-Acyl-sn-glycero-3-phosphoglycerol (n-C12:0) + Dodecanoate (n-C12:0) + H+ | periplasm | - | - | -
Phospholipase A2 (phosphatidylglycerol, n-C12:0) (periplasm) | H2O + Phosphatidylglycerol (didodecanoyl, n-C12:0) => 1-Acyl-sn-glycero-3-phosphoglycerol (n-C12:0) + Dodecanoate (n-C12:0) + H+ | periplasm | - | - | -
Lysophospholipase L1 (2-acylglycerophosphoglycerol, n-C12:0) (periplasm) | 1-Acyl-sn-glycero-3-phosphoglycerol (n-C12:0) + H2O => Dodecanoate (n-C12:0) + Glycerophosphoglycerol + H+ | periplasm | - | - | -
Phosphatidylglycerol phosphate phosphatase (periplasm, n-C14:0) | H2O + Phosphatidylglycerophosphate (ditetradecanoyl, n-C14:0) => Phosphatidylglycerol (ditetradecanoyl, n-C14:0) + Phosphate | periplasm | - | - | -
Cardiolipin synthase (periplasmic, n-C14:0) | 2 Phosphatidylglycerol (ditetradecanoyl, n-C14:0) <=> Cardiolipin (tetratetradecanoyl, n-C14:0) + Glycerol | periplasm | - | - | -
Cardiolipin hydrolase (periplasm, n-C14:0) | Cardiolipin (tetratetradecanoyl, n-C14:0) + H2O => H+ + 1,2-ditetradecanoyl-sn-glycerol 3-phosphate + Phosphatidylglycerol (ditetradecanoyl, n-C14:0) | periplasm | - | - | -
Phosphatidate phosphatase (periplasmic, n-C14:0) | H2O + 1,2-ditetradecanoyl-sn-glycerol 3-phosphate => 1,2-Diacyl-sn-glycerol (ditetradecanoyl, n-C14:0) + Phosphate | periplasm | - | - | -
Phospholipase A1 (phosphatidylglycerol, n-C14:0) (periplasm) | H2O + Phosphatidylglycerol (ditetradecanoyl, n-C14:0) => 2-Acyl-sn-glycero-3-phosphoglycerol (n-C14:0) + H+ + Tetradecanoate (n-C14:0) | periplasm | - | - | -
Cardiolipin synthase (periplasmic, n-C18:0) | 2 Phosphatidylglycerol (dioctadecanoyl, n-C18:0) <=> Cardiolipin (tetraoctadecanoyl, n-C18:0) + Glycerol | periplasm | - | - | -
Cardiolipin hydrolase (periplasm, n-C18:0) | Cardiolipin (tetraoctadecanoyl, n-C18:0) + H2O => H+ + 1,2-dioctadecanoyl-sn-glycerol 3-phosphate + Phosphatidylglycerol (dioctadecanoyl, n-C18:0) | periplasm | - | - | -
Phosphatidate phosphatase (periplasmic, n-C18:0) | H2O + 1,2-dioctadecanoyl-sn-glycerol 3-phosphate => 1,2-Diacyl-sn-glycerol (dioctadecanoyl, n-C18:0) + Phosphate | periplasm | - | - | -
Phospholipase A1 (phosphatidylglycerol, n-C18:0) (periplasm) | H2O + Phosphatidylglycerol (dioctadecanoyl, n-C18:0) => 2-Acyl-sn-glycero-3-phosphoglycerol (n-C18:0) + H+ + Octadecanoate (n-C18:0) | periplasm | - | - | -
Cardiolipin synthase (periplasmic, n-C18:1) | 2 Phosphatidylglycerol (dioctadec-11-enoyl, n-C18:1) <=> Cardiolipin (tetraoctadec-11-enoyl, n-C18:1) + Glycerol | periplasm | - | - | -
Cardiolipin hydrolase (periplasm, n-C18:1) | Cardiolipin (tetraoctadec-11-enoyl, n-C18:1) + H2O => H+ + 1,2-dioctadec-11-enoyl-sn-glycerol 3-phosphate + Phosphatidylglycerol (dioctadec-11-enoyl, n-C18:1) | periplasm | - | - | -
Phosphatidate phosphatase (periplasmic, n-C18:1) | H2O + 1,2-dioctadec-11-enoyl-sn-glycerol 3-phosphate => 1,2-Diacyl-sn-glycerol (dioctadec-11-enoyl, n-C18:1) + Phosphate | periplasm | - | - | -
Phospholipase A1 (phosphatidylglycerol, n-C18:1) (periplasm) | H2O + Phosphatidylglycerol (dioctadec-11-enoyl, n-C18:1) => 2-Acyl-sn-glycero-3-phosphoglycerol (n-C18:1) + H+ + Octadecenoate (n-C18:1) | periplasm | - | - | -
Phosphatidylglycerol phosphate phosphatase (periplasm, n-C14:1) | H2O + Phosphatidylglycerophosphate (ditetradec-7-enoyl, n-C14:1) => Phosphatidylglycerol (ditetradec-7-enoyl, n-C14:1) + Phosphate | periplasm | - | - | -
Phospholipase A1 (phosphatidylglycerol, n-C14:1) (periplasm) | H2O + Phosphatidylglycerol (ditetradec-7-enoyl, n-C14:1) => 2-Acyl-sn-glycero-3-phosphoglycerol (n-C14:1) + H+ + Tetradecenoate (n-C14:1) | periplasm | - | - | -
Phosphatidylglycerol phosphate phosphatase (periplasm, n-C16:0) | H2O + Phosphatidylglycerophosphate (dihexadecanoyl, n-C16:0) => Phosphatidylglycerol (dihexadecanoyl, n-C16:0) + Phosphate | periplasm | 3.1.3.27 | - | -
Phospholipase A1 (phosphatidylglycerol, n-C16:0) (periplasm) | H2O + Phosphatidylglycerol (dihexadecanoyl, n-C16:0) => 2-Acyl-sn-glycero-3-phosphoglycerol (n-C16:0) + H+ + Hexadecanoate (n-C16:0) | periplasm | - | - | -
Phosphatidylglycerol phosphate phosphatase (periplasm, n-C16:1) | H2O + Phosphatidylglycerophosphate (dihexadec-9-enoyl, n-C16:1) => Phosphatidylglycerol (dihexadec-9-enoyl, n-C16:1) + Phosphate | periplasm | 3.1.3.27 | - | -
Phospholipase A1 (phosphatidylglycerol, n-C16:1) (periplasm) | H2O + Phosphatidylglycerol (dihexadec-9-enoyl, n-C16:1) => 2-Acyl-sn-glycero-3-phosphoglycerol (n-C16:1) + H+ + Hexadecenoate (n-C16:1) | periplasm | - | - | -
Phosphatidylglycerol phosphate phosphatase (periplasm, n-C18:0) | H2O + Phosphatidylglycerophosphate (dioctadecanoyl, n-C18:0) => Phosphatidylglycerol (dioctadecanoyl, n-C18:0) + Phosphate | periplasm | 3.1.3.27 | - | -
Phosphatidylglycerol phosphate phosphatase (periplasm, n-C18:1) | H2O + Phosphatidylglycerophosphate (dioctadec-11-enoyl, n-C18:1) => Phosphatidylglycerol (dioctadec-11-enoyl, n-C18:1) + Phosphate | periplasm | 3.1.3.27 | - | -
Phospholipase A1 (phosphatidylethanolamine, n-C12:0) (periplasm) | H2O + Phosphatidylethanolamine (didodecanoyl, n-C12:0) => 2-Acyl-sn-glycero-3-phosphoethanolamine (n-C12:0) + Dodecanoate (n-C12:0) + H+ | periplasm | - | - | -
Phospholipase A1 (phosphatidylethanolamine, n-C14:0) (periplasm) | H2O + Phosphatidylethanolamine (ditetradecanoyl, n-C14:0) => 2-Acyl-sn-glycero-3-phosphoethanolamine (n-C14:0) + H+ + Tetradecanoate (n-C14:0) | periplasm | - | - | -
Phospholipase A1 (phosphatidylethanolamine, n-C14:1) (periplasm) | H2O + Phosphatidylethanolamine (ditetradec-7-enoyl, n-C14:1) => 2-Acyl-sn-glycero-3-phosphoethanolamine (n-C14:1) + H+ + Tetradecenoate (n-C14:1) | periplasm | - | - | -
Phospholipase A1 (phosphatidylethanolamine, n-C16:0) (periplasm) | H2O + Phosphatidylethanolamine (dihexadecanoyl, n-C16:0) => 2-Acyl-sn-glycero-3-phosphoethanolamine (n-C16:0) + H+ + Hexadecanoate (n-C16:0) | periplasm | 3.1.1.32 | - | -
Phospholipase A1 (phosphatidylethanolamine, n-C16:1) (periplasm) | H2O + Phosphatidylethanolamine (dihexadec-9enoyl, n-C16:1) => 2-Acyl-sn-glycero-3-phosphoethanolamine (n-C16:1) + H+ + Hexadecenoate (n-C16:1) | periplasm | - | - | -
Phospholipase A1 (phosphatidylethanolamine, n-C18:0) (periplasm) | H2O + Phosphatidylethanolamine (dioctadecanoyl, n-C18:0) => 2-Acyl-sn-glycero-3-phosphoethanolamine (n-C18:0) + H+ + Octadecanoate (n-C18:0) | periplasm | 3.1.1.32 | - | -
Phospholipase A1 (phosphatidylethanolamine, n-C18:1) (periplasm) | H2O + Phosphatidylethanolamine (dioctadec-11-enoyl, n-C18:1) => 2-Acyl-sn-glycero-3-phosphoethanolamine (n-C18:1) + H+ + Octadecenoate (n-C18:1) | periplasm | - | - | -
Phospholipase A2 (phosphatidate, n-C12:0) (periplasm) | H2O + 1,2-didodecanoyl-sn-glycerol 3-phosphate => 1-dodecanoyl-sn-glycerol 3-phosphate + Dodecanoate (n-C12:0) + H+ | periplasm | 3.1.1.4 | - | -
Lysophospholipase L1 (2-acylglycerophosphotidate, n-C12:0) (periplasm) | 1-dodecanoyl-sn-glycerol 3-phosphate + H2O => Dodecanoate (n-C12:0) + Glycerol 3-phosphate + H+ | periplasm | 3.1.1.5 | - | -